One subsystem of SRR9221964.asm1 (Gibbons-Lab/2021_microbiome_course_data), a genome-scale metabolic model of an organism or community that the file does not name: 8 reactions and 5 genes.
The model file names no subsystems; reactions are grouped by the subsystem or pathway that their identifiers have in BiGG, VMH, KEGG or MetaCyc, so a group may be only a fragment of its pathway.

- Adenosyl-cobyric acid + 1-Aminopropan-2-ol + ATP => Adenosyl cobinamide + ADP + H+ + Phosphate in the cytosol. Adenosylcobinamide-phosphate synthase (EC 6.3.1.10), encoded by k141_1105_16 or (k141_1105_15 and k141_1105_16). KEGG R07302; MetaNetX MNXR95438.
- Adenosyl-cobyric acid + D-1-Aminopropan-2-ol O-phosphate + ATP => Adenosyl cobinamide phosphate + ADP + H+ + Phosphate in the cytosol. Adenosylcobinamide-phosphate synthase (EC 6.3.1.10), encoded by k141_1105_16 or (k141_1105_15 and k141_1105_16). Rhea 21896, 21897; KEGG R06529; MetaNetX MNXR95439.
- 4-Amino-5-hydroxymethyl-2-methylpyrimidine + CTP => 4-Amino-2-methyl-5-phosphomethylpyrimidine + CDP + H+ in the cytosol. Hydroxymethylpyrimidine kinase (CTP), encoded by k141_1038_1. MetaNetX MNXR143165.
- 4-Amino-5-hydroxymethyl-2-methylpyrimidine + UTP => 4-Amino-2-methyl-5-phosphomethylpyrimidine + H+ + UDP in the cytosol. Hydroxymethylpyrimidine kinase (UTP), encoded by k141_1038_1. MetaNetX MNXR143166.
- 4-Amino-5-hydroxymethyl-2-methylpyrimidine + GTP => 4-Amino-2-methyl-5-phosphomethylpyrimidine + GDP + H+ in the cytosol. Hydroxymethylpyrimidine kinase (GTP), encoded by k141_1038_1. MetaNetX MNXR143167.
- D-4'-Phosphopantothenate + CTP + L-Cysteine => N-((R)-4-Phosphopantothenoyl)-L-cysteine + CDP + H+ + Phosphate in the cytosol. Phosphopantothenate-cysteine ligase (EC 6.3.2.5), encoded by k141_575_25. MetaNetX MNXR103118.
- 3 FAD + Protoporphyrinogen IX => 3 FADH2 + Protoporphyrin in the cytosol. Protoporphyrinogen oxidase (anaerobic, FAD), encoded by k141_1105_140. MetaNetX MNXR103131.
- FADH2 + H+ + 5,10-Methylenetetrahydrofolate => 5-Methyltetrahydrofolate + FAD in the cytosol. 5,10-methylenetetrahydrofolate reductase (FADH2) (EC 1.7.99.5), no gene assigned. MetaNetX MNXR101753.

Genes: k141_1105_16, k141_1105_15, k141_1038_1, k141_575_25, k141_1105_140

Subsystem: Vitamins and Cofactor Biosynthesis